Transport reactions in Homo sapiens (part 15 of 15)
Subsystem of ecModel_batch (SysBioChalmers/EnzymeConstrained_humanModels), a genome-scale metabolic model of Homo sapiens. It holds 3405 reactions and 360 genes.

3185. Transport of 2-Linoleoylglycerophosphoethanolamine (No2)
   2.1786e-06 prot_Q8NB49 [extracellular] + pmet_PE2LINL_HSABCt [cytosol] => ADP [cytosol] + H+ [cytosol] + Pi [cytosol] + 2-Linoleoylglycerophosphoethanolamine [extracellular]
   Genes: ATP11C

3186. Transport of 1-Arachidonoyl-Sn-Glycero-3-Phosphoethanolamine, Vescicular, EC 3.6.3.44, 3.6.3.1
   1-Arachidonoyl-Sn-Glycero-3-Phosphoethanolamine [extracellular] => 1-Arachidonoyl-Sn-Glycero-3-Phosphoethanolamine [cytosol]

3187. Transport of 1-Arachidonoyl-Sn-Glycero-3-Phosphoethanolamine (arm)
   ATP + H2O + 1-Arachidonoyl-Sn-Glycero-3-Phosphoethanolamine => pmet_PEAR_HSABCt  (cytosol)
   Genes: ATP11A or ATP11C

3188. Transport of 1-Arachidonoyl-Sn-Glycero-3-Phosphoethanolamine (No1)
   2.1786e-06 prot_P98196 [extracellular] + pmet_PEAR_HSABCt [cytosol] => ADP [cytosol] + H+ [cytosol] + Pi [cytosol] + 1-Arachidonoyl-Sn-Glycero-3-Phosphoethanolamine [extracellular]
   Genes: ATP11A

3189. Transport of 1-Arachidonoyl-Sn-Glycero-3-Phosphoethanolamine (No2)
   2.1786e-06 prot_Q8NB49 [extracellular] + pmet_PEAR_HSABCt [cytosol] => ADP [cytosol] + H+ [cytosol] + Pi [cytosol] + 1-Arachidonoyl-Sn-Glycero-3-Phosphoethanolamine [extracellular]
   Genes: ATP11C

3190. Transport of 1-Dihomo-Linolenoylglycerophosphoethanolamine (20:3, Delta 8, 11, 14), Vescicular, EC 3.6.3.44, 3.6.3.1
   1-Dihomo-Linolenoylglycerophosphoethanolamine (20:3, Delta 8, 11, 14) [extracellular] => 1-Dihomo-Linolenoylglycerophosphoethanolamine (20:3, Delta 8, 11, 14) [cytosol]

3191. Transport of 1-Dihomo-Linolenoylglycerophosphoethanolamine (20:3, Delta 8, 11, 14) (arm)
   ATP + H2O + 1-Dihomo-Linolenoylglycerophosphoethanolamine (20:3, Delta 8, 11, 14) => pmet_PEDH203_HSABCt  (cytosol)
   Genes: ATP11A or ATP11C

3192. Transport of 1-Dihomo-Linolenoylglycerophosphoethanolamine (20:3, Delta 8, 11, 14) (No1)
   2.1786e-06 prot_P98196 [extracellular] + pmet_PEDH203_HSABCt [cytosol] => ADP [cytosol] + H+ [cytosol] + Pi [cytosol] + 1-Dihomo-Linolenoylglycerophosphoethanolamine (20:3, Delta 8, 11, 14) [extracellular]
   Genes: ATP11A

3193. Transport of 1-Dihomo-Linolenoylglycerophosphoethanolamine (20:3, Delta 8, 11, 14) (No2)
   2.1786e-06 prot_Q8NB49 [extracellular] + pmet_PEDH203_HSABCt [cytosol] => ADP [cytosol] + H+ [cytosol] + Pi [cytosol] + 1-Dihomo-Linolenoylglycerophosphoethanolamine (20:3, Delta 8, 11, 14) [extracellular]
   Genes: ATP11C

3194. Transport of 1-Linoleoylglycerophosphoethanolamine (Delta 9, 12), Vescicular, EC 3.6.3.44, 3.6.3.1
   1-Linoleoylglycerophosphoethanolamine (Delta 9,12) [extracellular] => 1-Linoleoylglycerophosphoethanolamine (Delta 9,12) [cytosol]

3195. Transport of 1-Linoleoylglycerophosphoethanolamine (Delta 9, 12) (arm)
   ATP + H2O + 1-Linoleoylglycerophosphoethanolamine (Delta 9,12) => pmet_PELINL_HSABCt  (cytosol)
   Genes: ATP11A or ATP11C

3196. Transport of 1-Linoleoylglycerophosphoethanolamine (Delta 9, 12) (No1)
   2.1786e-06 prot_P98196 [extracellular] + pmet_PELINL_HSABCt [cytosol] => ADP [cytosol] + H+ [cytosol] + Pi [cytosol] + 1-Linoleoylglycerophosphoethanolamine (Delta 9,12) [extracellular]
   Genes: ATP11A

3197. Transport of 1-Linoleoylglycerophosphoethanolamine (Delta 9, 12) (No2)
   2.1786e-06 prot_Q8NB49 [extracellular] + pmet_PELINL_HSABCt [cytosol] => ADP [cytosol] + H+ [cytosol] + Pi [cytosol] + 1-Linoleoylglycerophosphoethanolamine (Delta 9,12) [extracellular]
   Genes: ATP11C

3198. Transport of 1-Oleoylglycerophosphoethanolamine (Delta 9), Vescicular, EC 3.6.3.1
   1-Oleoylglycerophosphoethanolamine (Delta 9) [extracellular] => 1-Oleoylglycerophosphoethanolamine (Delta 9) [cytosol]

3199. Transport of 1-Oleoylglycerophosphoethanolamine (Delta 9) (arm)
   ATP + H2O + 1-Oleoylglycerophosphoethanolamine (Delta 9) => pmet_PEOLE_HSABCt  (cytosol)
   Genes: ATP11A or ATP11C

3200. Transport of 1-Oleoylglycerophosphoethanolamine (Delta 9) (No1)
   2.1786e-06 prot_P98196 [extracellular] + pmet_PEOLE_HSABCt [cytosol] => ADP [cytosol] + H+ [cytosol] + Pi [cytosol] + 1-Oleoylglycerophosphoethanolamine (Delta 9) [extracellular]
   Genes: ATP11A

3201. Transport of 1-Oleoylglycerophosphoethanolamine (Delta 9) (No2)
   2.1786e-06 prot_Q8NB49 [extracellular] + pmet_PEOLE_HSABCt [cytosol] => ADP [cytosol] + H+ [cytosol] + Pi [cytosol] + 1-Oleoylglycerophosphoethanolamine (Delta 9) [extracellular]
   Genes: ATP11C

3202. Transport of 1-Palmitoylglycerophosphoethanolamine, Vescicular, EC 3.6.3.1
   1-Palmitoylglycerophosphoethanolamine [extracellular] => 1-Palmitoylglycerophosphoethanolamine [cytosol]

3203. Transport of 1-Palmitoylglycerophosphoethanolamine (arm)
   ATP + H2O + 1-Palmitoylglycerophosphoethanolamine => pmet_PELPALM_HSABCt  (cytosol)
   Genes: ATP11A or ATP11C

3204. Transport of 1-Palmitoylglycerophosphoethanolamine (No1)
   2.1786e-06 prot_P98196 [extracellular] + pmet_PELPALM_HSABCt [cytosol] => ADP [cytosol] + H+ [cytosol] + Pi [cytosol] + 1-Palmitoylglycerophosphoethanolamine [extracellular]
   Genes: ATP11A

3205. Transport of 1-Palmitoylglycerophosphoethanolamine (No2)
   2.1786e-06 prot_Q8NB49 [extracellular] + pmet_PELPALM_HSABCt [cytosol] => ADP [cytosol] + H+ [cytosol] + Pi [cytosol] + 1-Palmitoylglycerophosphoethanolamine [extracellular]
   Genes: ATP11C

3206. Transport of 1-Stearoylglycerophosphoethanolamine, Vescicular, EC 3.6.3.1
   1-Stearoylglycerophosphoethanolamine [extracellular] => 1-Stearoylglycerophosphoethanolamine [cytosol]

3207. Transport of 1-Stearoylglycerophosphoethanolamine (arm)
   ATP + H2O + 1-Stearoylglycerophosphoethanolamine => pmet_PESTE_HSABCt  (cytosol)
   Genes: ATP11A or ATP11C

3208. Transport of 1-Stearoylglycerophosphoethanolamine (No1)
   2.1786e-06 prot_P98196 [extracellular] + pmet_PESTE_HSABCt [cytosol] => ADP [cytosol] + H+ [cytosol] + Pi [cytosol] + 1-Stearoylglycerophosphoethanolamine [extracellular]
   Genes: ATP11A

3209. Transport of 1-Stearoylglycerophosphoethanolamine (No2)
   2.1786e-06 prot_Q8NB49 [extracellular] + pmet_PESTE_HSABCt [cytosol] => ADP [cytosol] + H+ [cytosol] + Pi [cytosol] + 1-Stearoylglycerophosphoethanolamine [extracellular]
   Genes: ATP11C

3210. Transport of Sphingomyelin (D18:0/24:1), Active Transport, EC 3.6.3.44
   ATP [cytosol] + H2O [cytosol] + Sm (D18:0/24:1), Sphingomyelin [cytosol] => ADP [cytosol] + H+ [cytosol] + Pi [cytosol] + Sm (D18:0/24:1), Sphingomyelin [extracellular]
   Genes: ABCC1

3211. Transport of Sphingomyelin (D18:0/24:1) Vescicular Transport, EC 3.6.3.1
   Sm (D18:0/24:1), Sphingomyelin [extracellular] => Sm (D18:0/24:1), Sphingomyelin [cytosol]

3212. Transport of Sphingomyelin (D18:1/14:0), Active Transport, EC 3.6.3.44
   ATP [cytosol] + H2O [cytosol] + Sm (D18:1/14:0), Sphingomyelin [cytosol] => ADP [cytosol] + H+ [cytosol] + Pi [cytosol] + Sm (D18:1/14:0), Sphingomyelin [extracellular]
   Genes: ABCC1

3213. Transport of Sphingomyelin (D18:1/14:0), Vescicular Transport, EC 3.6.3.1
   Sm (D18:1/14:0), Sphingomyelin [extracellular] => Sm (D18:1/14:0), Sphingomyelin [cytosol]

3214. Transport of Sphingomyelin (D18:1/15:0), Active Transport, EC 3.6.3.44
   ATP [cytosol] + H2O [cytosol] + Sm (D18:1/15:0), Sphingomyelin [cytosol] => ADP [cytosol] + H+ [cytosol] + Pi [cytosol] + Sm (D18:1/15:0), Sphingomyelin [extracellular]
   Genes: ABCC1

3215. Transport of Sphingomyelin (D18:1/15:0), Vescicular Transport, EC 3.6.3.1
   Sm (D18:1/15:0), Sphingomyelin [extracellular] => Sm (D18:1/15:0), Sphingomyelin [cytosol]

3216. Transport of Sphingomyelin (D18:1/16:0), Active Transport, EC 3.6.3.44
   ATP [cytosol] + H2O [cytosol] + Sm (D18:1/16:0), Sphingomyelin [cytosol] => ADP [cytosol] + H+ [cytosol] + Pi [cytosol] + Sm (D18:1/16:0), Sphingomyelin [extracellular]
   Genes: ABCC1

3217. Transport of Sphingomyelin (D18:1/16:0), Vescicular Transport, EC 3.6.3.1
   Sm (D18:1/16:0), Sphingomyelin [extracellular] => Sm (D18:1/16:0), Sphingomyelin [cytosol]

3218. Transport of Sphingomyelin (D18:1/16:1), Active Transport, EC 3.6.3.44
   ATP [cytosol] + H2O [cytosol] + Sm (D18:1/16:1), Sphingomyelin [cytosol] => ADP [cytosol] + H+ [cytosol] + Pi [cytosol] + Sm (D18:1/16:1), Sphingomyelin [extracellular]
   Genes: ABCC1

3219. Transport of Sphingomyelin (D18:1/16:1), Vescicular Transport, EC 3.6.3.1
   Sm (D18:1/16:1), Sphingomyelin [extracellular] => Sm (D18:1/16:1), Sphingomyelin [cytosol]

3220. Transport of Sphingomyelin (D18:1/17:0), Active, EC 3.6.3.44
   ATP [cytosol] + H2O [cytosol] + Sm (D18:1/17:0), Sphingomyelin [cytosol] => ADP [cytosol] + H+ [cytosol] + Pi [cytosol] + Sm (D18:1/17:0), Sphingomyelin [extracellular]
   Genes: ABCC1

3221. Transport of Sphingomyelin (D18:1/17:0), Vescicular, EC 3.6.3.1
   Sm (D18:1/17:0), Sphingomyelin [extracellular] => Sm (D18:1/17:0), Sphingomyelin [cytosol]

3222. Transport of Sphingomyelin (D18:1/18:0), Active, EC 3.6.3.44
   ATP [cytosol] + H2O [cytosol] + Sm (D18:1/18:0), Sphingomyelin [cytosol] => ADP [cytosol] + H+ [cytosol] + Pi [cytosol] + Sm (D18:1/18:0), Sphingomyelin [extracellular]
   Genes: ABCC1

3223. Transport of Sphingomyelin (D18:1/18:0), Vescicular
   Sm (D18:1/18:0), Sphingomyelin [extracellular] => Sm (D18:1/18:0), Sphingomyelin [cytosol]

3224. Transport of Sphingomyelin (D18:1/18:1), Active, EC 3.6.3.44
   ATP [cytosol] + H2O [cytosol] + Sm (D18:1/18:1), Sphingomyelin [cytosol] => ADP [cytosol] + H+ [cytosol] + Pi [cytosol] + Sm (D18:1/18:1), Sphingomyelin [extracellular]
   Genes: ABCC1

3225. Transport of Sphingomyelin (D18:1/18:1), Vescicular
   Sm (D18:1/18:1), Sphingomyelin [extracellular] => Sm (D18:1/18:1), Sphingomyelin [cytosol]

3226. Transport of Sphingomyelin (D18:1/20:0), Active, EC 3.6.3.44
   ATP [cytosol] + H2O [cytosol] + Sm (D18:1/20:0), Sphingomyelin [cytosol] => ADP [cytosol] + H+ [cytosol] + Pi [cytosol] + Sm (D18:1/20:0), Sphingomyelin [extracellular]
   Genes: ABCC1

3227. Transport of Sphingomyelin (D18:1/20:0), Vescicular
   Sm (D18:1/20:0), Sphingomyelin [extracellular] => Sm (D18:1/20:0), Sphingomyelin [cytosol]

3228. Transport of Sphingomyelin (D18:1/20:1), Active, EC 3.6.3.44
   ATP [cytosol] + H2O [cytosol] + Sm (D18:1/20:1), Sphingomyelin [cytosol] => ADP [cytosol] + H+ [cytosol] + Pi [cytosol] + Sm (D18:1/20:1), Sphingomyelin [extracellular]
   Genes: ABCC1

3229. Transport of Sphingomyelin (D18:1/20:1), Vescicular
   Sm (D18:1/20:1), Sphingomyelin [extracellular] => Sm (D18:1/20:1), Sphingomyelin [cytosol]

3230. Transport of Sphingomyelin (D18:1/21:0), Active, EC 3.6.3.44
   ATP [cytosol] + H2O [cytosol] + Sm (D18:1/21:0), Sphingomyelin [cytosol] => ADP [cytosol] + H+ [cytosol] + Pi [cytosol] + Sm (D18:1/21:0), Sphingomyelin [extracellular]
   Genes: ABCC1

3231. Transport of Sphingomyelin (D18:1/21:0), Vescicular
   Sm (D18:1/21:0), Sphingomyelin [extracellular] => Sm (D18:1/21:0), Sphingomyelin [cytosol]

3232. Transport of Sphingomyelin (D18:1/22:0), Active Transport, EC 3.6.3.44
   ATP [cytosol] + H2O [cytosol] + Sm (D18:1/22:0), Sphingomyelin [cytosol] => ADP [cytosol] + H+ [cytosol] + Pi [cytosol] + Sm (D18:1/22:0), Sphingomyelin [extracellular]
   Genes: ABCC1

3233. Transport of Sphingomyelin (D18:1/22:0), Vescicular Transport
   Sm (D18:1/22:0), Sphingomyelin [extracellular] => Sm (D18:1/22:0), Sphingomyelin [cytosol]

3234. Transport of Sphingomyelin (D18:1/22:1), Active, EC 3.6.3.44
   ATP [cytosol] + H2O [cytosol] + Sm (D18:1/22:1), Sphingomyelin [cytosol] => ADP [cytosol] + H+ [cytosol] + Pi [cytosol] + Sm (D18:1/22:1), Sphingomyelin [extracellular]
   Genes: ABCC1

3235. Transport of Sphingomyelin (D18:1/22:1), Vescicular
   Sm (D18:1/22:1), Sphingomyelin [extracellular] => Sm (D18:1/22:1), Sphingomyelin [cytosol]

3236. Transport of Sphingomyelin (D18:1/23:0), Active, EC 3.6.3.44
   ATP [cytosol] + H2O [cytosol] + Sm (D18:1/23:0), Sphingomyelin [cytosol] => ADP [cytosol] + H+ [cytosol] + Pi [cytosol] + Sm (D18:1/23:0), Sphingomyelin [extracellular]
   Genes: ABCC1

3237. Transport of Sphingomyelin (D18:1/23:0), Vescicular
   Sm (D18:1/23:0), Sphingomyelin [extracellular] => Sm (D18:1/23:0), Sphingomyelin [cytosol]

3238. Transport of Sphingomyelin (D18:0/24:0), Active Transport, EC 3.6.3.44
   ATP [cytosol] + H2O [cytosol] + Sm (D18:0/24:0), Sphingomyelin [cytosol] => ADP [cytosol] + H+ [cytosol] + Pi [cytosol] + Sm (D18:0/24:0), Sphingomyelin [extracellular]
   Genes: ABCC1

3239. Transport of Sphingomyelin (D18:0/24:0), Vescicular Transport
   Sm (D18:0/24:0), Sphingomyelin [extracellular] => Sm (D18:0/24:0), Sphingomyelin [cytosol]

3240. Transport of Sphingomyelin (D18:0/25:0), Active Transport, EC 3.6.3.44
   ATP [cytosol] + H2O [cytosol] + Sm (D18:0/25:0), Sphingomyelin [cytosol] => ADP [cytosol] + H+ [cytosol] + Pi [cytosol] + Sm (D18:0/25:0), Sphingomyelin [extracellular]
   Genes: ABCC1

3241. Transport of Sphingomyelin (D18:0/25:0), Vescicular Transport
   Sm (D18:0/25:0), Sphingomyelin [extracellular] => Sm (D18:0/25:0), Sphingomyelin [cytosol]

3242. 2-Hydroxyphenylacetate Proton Symport, Cytosol, EC 3.6.3.44
   2-hydroxyphenylacetate [cytosol] + H+ [cytosol] => H+ [extracellular] + 2-hydroxyphenylacetate [extracellular]
   Genes: SLC16A1

3243. 2-Hydroxyphenylacetate Proton Symport, Cytosol (reversible), EC 3.6.3.44
   H+ [extracellular] + 2-hydroxyphenylacetate [extracellular] => 2-hydroxyphenylacetate [cytosol] + H+ [cytosol]
   Genes: SLC16A1

3244. Tryptaminium Transport, Cytosol
   H+ [cytosol] + tryptamine [cytosol] => H+ [extracellular] + tryptamine [extracellular]
   Genes: SLC29A4

3245. Tryptaminium Transport, Cytosol (reversible)
   H+ [extracellular] + tryptamine [extracellular] => H+ [cytosol] + tryptamine [cytosol]
   Genes: SLC29A4

3246. Transport by Ent1/Ent2 into Extracellular Space
   quinonoid dihydrobiopterin [extracellular] => quinonoid dihydrobiopterin [cytosol]
   Genes: SLC29A1 or SLC29A2

3247. Transport by Ent1/Ent2 into Extracellular Space (reversible)
   quinonoid dihydrobiopterin [cytosol] => quinonoid dihydrobiopterin [extracellular]
   Genes: SLC29A1 or SLC29A2

3248. Transport via Proton Antiport (Ammonium Transporter Rh Type C Or Type B) into Extracellular Space
   H+ [cytosol] + methylamine [extracellular] => H+ [extracellular] + methylamine [cytosol]
   Genes: RHCG

3249. Transport via Proton Antiport (Ammonium Transporter Rh Type C Or Type B) into Extracellular Space (reversible)
   H+ [extracellular] + methylamine [cytosol] => H+ [cytosol] + methylamine [extracellular]
   Genes: RHCG

3250. Transport of Cocaine
   cocaine [extracellular] => cocaine [cytosol]

3251. Transport of Cocaine, Endoplasmic Reticulum
   cocaine [cytosol] => cocaine [endoplasmic reticulum]

3252. Transport of Cocaine, Endoplasmic Reticulum (reversible)
   cocaine [endoplasmic reticulum] => cocaine [cytosol]

3253. Transport of Cocaine (reversible)
   cocaine [cytosol] => cocaine [extracellular]

3254. Transport of Gd1B
   GD1b [cytosol] => GD1b [lysosome]

3255. Transport of Gd1B  (reversible)
   GD1b [lysosome] => GD1b [cytosol]

3256. Fatty Acid Intracellular Transport
   octanoyl-CoA [cytosol] => octanoyl-CoA [peroxisome]

3257. Fatty Acid Intracellular Transport (reversible)
   octanoyl-CoA [peroxisome] => octanoyl-CoA [cytosol]

3258. HMR_2412
   (4Z,7Z,10Z,13Z,16Z)-docosapentaenoyl-CoA [cytosol] => (4Z,7Z,10Z,13Z,16Z)-docosapentaenoyl-CoA [peroxisome]

3259. (reversible)
   (4Z,7Z,10Z,13Z,16Z)-docosapentaenoyl-CoA [peroxisome] => (4Z,7Z,10Z,13Z,16Z)-docosapentaenoyl-CoA [cytosol]

3260. HMR_4969
   nicotinamide [cytosol] => nicotinamide [extracellular]

3261. (reversible)
   nicotinamide [extracellular] => nicotinamide [cytosol]

3262. (arm)
   activation-ppara => pmet_HMR_0025  (nucleus)
   Genes: ME1 or TRIB3 or HMGCS1 or G0S2 or SLC27A1 or GLIPR1 or RGL1 or TNFRSF21 or TIAM2 or PLIN2 or NPAS2 or TXNRD1

3263. (No1)
   2.0455e-06 prot_P48163 [extracellular] + pmet_HMR_0025 [nucleus] => activation-ppara [cytosol]
   Genes: ME1

3264. (arm)
   activation-ppara => pmet_HMR_0030  (cytosol)
   Genes: PDK4 or ABCB4 or FAS or SREBF1 or SCD or PLTP or CBX1 or CPT1A or EHHADH or ACADM or SLC27A1 or FADS2 or PLIN2 or FADS1 or ACSL1 or CPT2 or ACOX1 or ABCA1 or PEX11A or SLC27A4 or GPD1 or ANGPTL4 or FASN or LPL or PNPLA2 or DGAT1 or ACACA

3265. (No1)
   pmet_HMR_0030 [cytosol] + 8.8183e-05 prot_Q16654 [extracellular] => activation-ppara [nucleus]
   Genes: PDK4

3266. (No2)
   pmet_HMR_0030 [cytosol] + 3.2451e-05 prot_P21439 [extracellular] => activation-ppara [nucleus]
   Genes: ABCB4

3267. (No3)
   pmet_HMR_0030 [cytosol] + 6.6138e-11 prot_P25445 [extracellular] => activation-ppara [nucleus]
   Genes: FAS

3268. (No4)
   pmet_HMR_0030 [cytosol] + 6.6138e-11 prot_P36956 [extracellular] => activation-ppara [nucleus]
   Genes: SREBF1

3269. (No5)
   0.00079365 prot_O00767 [extracellular] + pmet_HMR_0030 [cytosol] => activation-ppara [nucleus]
   Genes: SCD

3270. (No6)
   pmet_HMR_0030 [cytosol] + 6.6138e-11 prot_P55058 [extracellular] => activation-ppara [nucleus]
   Genes: PLTP

3271. (No7)
   pmet_HMR_0030 [cytosol] + 6.6138e-11 prot_P83916 [extracellular] => activation-ppara [nucleus]
   Genes: CBX1

3272. (No8)
   0.0057438 prot_P50416 [extracellular] + pmet_HMR_0030 [cytosol] => activation-ppara [nucleus]
   Genes: CPT1A

3273. (No9)
   1.5288e-07 prot_Q08426 [extracellular] + pmet_HMR_0030 [cytosol] => activation-ppara [nucleus]
   Genes: EHHADH

3274. (No10)
   1.4468e-05 prot_P11310 [extracellular] + pmet_HMR_0030 [cytosol] => activation-ppara [nucleus]
   Genes: ACADM

3275. (No11)
   4.6296e-05 prot_Q6PCB7 [extracellular] + pmet_HMR_0030 [cytosol] => activation-ppara [nucleus]
   Genes: SLC27A1

3276. (No12)
   0.0073409 prot_O95864 [extracellular] + pmet_HMR_0030 [cytosol] => activation-ppara [nucleus]
   Genes: FADS2

3277. (No13)
   6.6138e-11 prot_Q99541 [extracellular] + pmet_HMR_0030 [cytosol] => activation-ppara [nucleus]
   Genes: PLIN2

3278. (No14)
   0.00079365 prot_O60427 [extracellular] + pmet_HMR_0030 [cytosol] => activation-ppara [nucleus]
   Genes: FADS1

3279. (No15)
   0.00023148 prot_P33121 [extracellular] + pmet_HMR_0030 [cytosol] => activation-ppara [nucleus]
   Genes: ACSL1

3280. (No16)
   0.0057438 prot_P23786 [extracellular] + pmet_HMR_0030 [cytosol] => activation-ppara [nucleus]
   Genes: CPT2

3281. (No17)
   12.8601 prot_Q15067 [extracellular] + pmet_HMR_0030 [cytosol] => activation-ppara [nucleus]
   Genes: ACOX1

3282. (No18)
   pmet_HMR_0030 [cytosol] + 6.6138e-11 prot_O95477 [extracellular] => activation-ppara [nucleus]
   Genes: ABCA1

3283. (No19)
   pmet_HMR_0030 [cytosol] + 6.6138e-11 prot_O75192 [extracellular] => activation-ppara [nucleus]
   Genes: PEX11A

3284. (No20)
   4.6296e-05 prot_Q6P1M0 [extracellular] + pmet_HMR_0030 [cytosol] => activation-ppara [nucleus]
   Genes: SLC27A4

3285. (No21)
   1.1574e-06 prot_P21695 [extracellular] + pmet_HMR_0030 [cytosol] => activation-ppara [nucleus]
   Genes: GPD1

3286. (No22)
   pmet_HMR_0030 [cytosol] + 6.6138e-11 prot_Q9BY76 [extracellular] => activation-ppara [nucleus]
   Genes: ANGPTL4

3287. (No23)
   6.6138e-11 prot_P49327 [extracellular] + pmet_HMR_0030 [cytosol] => activation-ppara [nucleus]
   Genes: FASN

3288. (No24)
   5.7636e-07 prot_P06858 [extracellular] + pmet_HMR_0030 [cytosol] => activation-ppara [nucleus]
   Genes: LPL

3289. (No25)
   3.1095e-08 prot_Q96AD5 [extracellular] + pmet_HMR_0030 [cytosol] => activation-ppara [nucleus]
   Genes: PNPLA2

3290. (No26)
   0.031746 prot_O75907 [extracellular] + pmet_HMR_0030 [cytosol] => activation-ppara [nucleus]
   Genes: DGAT1

3291. (No2)
   pmet_HMR_0025 [nucleus] + 2.0455e-06 prot_Q96RU7 [extracellular] => activation-ppara [cytosol]
   Genes: TRIB3

3292. (No3)
   0.00018275 prot_Q01581 [extracellular] + pmet_HMR_0025 [nucleus] => activation-ppara [cytosol]
   Genes: HMGCS1

3293. (No4)
   pmet_HMR_0025 [nucleus] + 2.0455e-06 prot_P27469 [extracellular] => activation-ppara [cytosol]
   Genes: G0S2

3294. (No5)
   4.6296e-05 prot_Q6PCB7 [extracellular] + pmet_HMR_0025 [nucleus] => activation-ppara [cytosol]
   Genes: SLC27A1

3295. (No6)
   pmet_HMR_0025 [nucleus] + 2.0455e-06 prot_P48060 [extracellular] => activation-ppara [cytosol]
   Genes: GLIPR1

3296. (No7)
   pmet_HMR_0025 [nucleus] + 2.0455e-06 prot_Q9NZL6 [extracellular] => activation-ppara [cytosol]
   Genes: RGL1

3297. (No8)
   pmet_HMR_0025 [nucleus] + 2.0455e-06 prot_O75509 [extracellular] => activation-ppara [cytosol]
   Genes: TNFRSF21

3298. (No9)
   pmet_HMR_0025 [nucleus] + 2.0455e-06 prot_Q8IVF5 [extracellular] => activation-ppara [cytosol]
   Genes: TIAM2

3299. (No10)
   pmet_HMR_0025 [nucleus] + 2.0455e-06 prot_Q99541 [extracellular] => activation-ppara [cytosol]
   Genes: PLIN2

3300. (No11)
   pmet_HMR_0025 [nucleus] + 2.0455e-06 prot_Q99743 [extracellular] => activation-ppara [cytosol]
   Genes: NPAS2

3301. (No12)
   5.9647e-06 prot_Q16881 [extracellular] + pmet_HMR_0025 [nucleus] => activation-ppara [cytosol]
   Genes: TXNRD1

3302. (No1)
   25(R)THCA-CoA [cytosol] + 0.00061492 prot_Q9UNU6 [extracellular] => 25(R)THCA-CoA [mitochondria]
   Genes: CYP8B1

3303. (reversible) (No1)
   25(R)THCA-CoA [mitochondria] + 0.00061492 prot_Q9UNU6 [extracellular] => 25(R)THCA-CoA [cytosol]
   Genes: CYP8B1

3304. (arm)
   valeric acid => pmet_HMR_0164  (extracellular)
   Genes: FABP3 or SLC27A1 or SLC27A3 or FABP7 or FABP5 or SLC27A4

3305. (No1)
   4.6296e-05 prot_P05413 [extracellular] + pmet_HMR_0164 [extracellular] => valeric acid [cytosol]
   Genes: FABP3

3306. (reversible) (arm)
   valeric acid => pmet_HMR_0164_REV  (cytosol)
   Genes: FABP3 or SLC27A1 or SLC27A3 or FABP7 or FABP5 or SLC27A4

3307. (reversible) (No1)
   4.6296e-05 prot_P05413 [extracellular] + pmet_HMR_0164_REV [cytosol] => valeric acid [extracellular]
   Genes: FABP3

3308. (reversible) (No2)
   4.6296e-05 prot_Q6PCB7 [extracellular] + pmet_HMR_0164_REV [cytosol] => valeric acid [extracellular]
   Genes: SLC27A1

3309. (reversible) (No3)
   4.6296e-05 prot_Q5K4L6 [extracellular] + pmet_HMR_0164_REV [cytosol] => valeric acid [extracellular]
   Genes: SLC27A3

3310. (reversible) (No4)
   4.6296e-05 prot_O15540 [extracellular] + pmet_HMR_0164_REV [cytosol] => valeric acid [extracellular]
   Genes: FABP7

3311. (reversible) (No5)
   4.6296e-05 prot_Q01469 [extracellular] + pmet_HMR_0164_REV [cytosol] => valeric acid [extracellular]
   Genes: FABP5

3312. (reversible) (No6)
   4.6296e-05 prot_Q6P1M0 [extracellular] + pmet_HMR_0164_REV [cytosol] => valeric acid [extracellular]
   Genes: SLC27A4

3313. (No2)
   4.6296e-05 prot_Q6PCB7 [extracellular] + pmet_HMR_0164 [extracellular] => valeric acid [cytosol]
   Genes: SLC27A1

3314. (No3)
   4.6296e-05 prot_Q5K4L6 [extracellular] + pmet_HMR_0164 [extracellular] => valeric acid [cytosol]
   Genes: SLC27A3

3315. (No4)
   4.6296e-05 prot_O15540 [extracellular] + pmet_HMR_0164 [extracellular] => valeric acid [cytosol]
   Genes: FABP7

3316. (No5)
   4.6296e-05 prot_Q01469 [extracellular] + pmet_HMR_0164 [extracellular] => valeric acid [cytosol]
   Genes: FABP5

3317. (No6)
   4.6296e-05 prot_Q6P1M0 [extracellular] + pmet_HMR_0164 [extracellular] => valeric acid [cytosol]
   Genes: SLC27A4

3318. (arm)
   hexanoic acid => pmet_HMR_0167  (extracellular)
   Genes: FABP3 or SLC27A1 or SLC27A3 or FABP7 or FABP5 or SLC27A4

3319. (No1)
   4.6296e-05 prot_P05413 [extracellular] + pmet_HMR_0167 [extracellular] => hexanoic acid [cytosol]
   Genes: FABP3

3320. (reversible) (arm)
   hexanoic acid => pmet_HMR_0167_REV  (cytosol)
   Genes: FABP3 or SLC27A1 or SLC27A3 or FABP7 or FABP5 or SLC27A4

3321. (reversible) (No1)
   4.6296e-05 prot_P05413 [extracellular] + pmet_HMR_0167_REV [cytosol] => hexanoic acid [extracellular]
   Genes: FABP3

3322. (reversible) (No2)
   4.6296e-05 prot_Q6PCB7 [extracellular] + pmet_HMR_0167_REV [cytosol] => hexanoic acid [extracellular]
   Genes: SLC27A1

3323. (reversible) (No3)
   4.6296e-05 prot_Q5K4L6 [extracellular] + pmet_HMR_0167_REV [cytosol] => hexanoic acid [extracellular]
   Genes: SLC27A3

3324. (reversible) (No4)
   4.6296e-05 prot_O15540 [extracellular] + pmet_HMR_0167_REV [cytosol] => hexanoic acid [extracellular]
   Genes: FABP7

3325. (reversible) (No5)
   4.6296e-05 prot_Q01469 [extracellular] + pmet_HMR_0167_REV [cytosol] => hexanoic acid [extracellular]
   Genes: FABP5

3326. (reversible) (No6)
   4.6296e-05 prot_Q6P1M0 [extracellular] + pmet_HMR_0167_REV [cytosol] => hexanoic acid [extracellular]
   Genes: SLC27A4

3327. (No2)
   4.6296e-05 prot_Q6PCB7 [extracellular] + pmet_HMR_0167 [extracellular] => hexanoic acid [cytosol]
   Genes: SLC27A1

3328. (No3)
   4.6296e-05 prot_Q5K4L6 [extracellular] + pmet_HMR_0167 [extracellular] => hexanoic acid [cytosol]
   Genes: SLC27A3

3329. (No4)
   4.6296e-05 prot_O15540 [extracellular] + pmet_HMR_0167 [extracellular] => hexanoic acid [cytosol]
   Genes: FABP7

3330. (No5)
   4.6296e-05 prot_Q01469 [extracellular] + pmet_HMR_0167 [extracellular] => hexanoic acid [cytosol]
   Genes: FABP5

3331. (No6)
   4.6296e-05 prot_Q6P1M0 [extracellular] + pmet_HMR_0167 [extracellular] => hexanoic acid [cytosol]
   Genes: SLC27A4

3332. (arm)
   heptylic acid => pmet_HMR_0170  (extracellular)
   Genes: FABP3 or SLC27A1 or SLC27A3 or FABP7 or FABP5 or SLC27A4

3333. (No1)
   4.6296e-05 prot_P05413 [extracellular] + pmet_HMR_0170 [extracellular] => heptylic acid [cytosol]
   Genes: FABP3

3334. (reversible) (arm)
   heptylic acid => pmet_HMR_0170_REV  (cytosol)
   Genes: FABP3 or SLC27A1 or SLC27A3 or FABP7 or FABP5 or SLC27A4

3335. (reversible) (No1)
   4.6296e-05 prot_P05413 [extracellular] + pmet_HMR_0170_REV [cytosol] => heptylic acid [extracellular]
   Genes: FABP3

3336. (reversible) (No2)
   4.6296e-05 prot_Q6PCB7 [extracellular] + pmet_HMR_0170_REV [cytosol] => heptylic acid [extracellular]
   Genes: SLC27A1

3337. (reversible) (No3)
   4.6296e-05 prot_Q5K4L6 [extracellular] + pmet_HMR_0170_REV [cytosol] => heptylic acid [extracellular]
   Genes: SLC27A3

3338. (reversible) (No4)
   4.6296e-05 prot_O15540 [extracellular] + pmet_HMR_0170_REV [cytosol] => heptylic acid [extracellular]
   Genes: FABP7

3339. (reversible) (No5)
   4.6296e-05 prot_Q01469 [extracellular] + pmet_HMR_0170_REV [cytosol] => heptylic acid [extracellular]
   Genes: FABP5

3340. (reversible) (No6)
   4.6296e-05 prot_Q6P1M0 [extracellular] + pmet_HMR_0170_REV [cytosol] => heptylic acid [extracellular]
   Genes: SLC27A4

3341. (No2)
   4.6296e-05 prot_Q6PCB7 [extracellular] + pmet_HMR_0170 [extracellular] => heptylic acid [cytosol]
   Genes: SLC27A1

3342. (No3)
   4.6296e-05 prot_Q5K4L6 [extracellular] + pmet_HMR_0170 [extracellular] => heptylic acid [cytosol]
   Genes: SLC27A3

3343. (No4)
   4.6296e-05 prot_O15540 [extracellular] + pmet_HMR_0170 [extracellular] => heptylic acid [cytosol]
   Genes: FABP7

3344. (No5)
   4.6296e-05 prot_Q01469 [extracellular] + pmet_HMR_0170 [extracellular] => heptylic acid [cytosol]
   Genes: FABP5

3345. (No6)
   4.6296e-05 prot_Q6P1M0 [extracellular] + pmet_HMR_0170 [extracellular] => heptylic acid [cytosol]
   Genes: SLC27A4

3346. (arm)
   octanoic acid => pmet_HMR_0173  (extracellular)
   Genes: FABP3 or SLC27A1 or SLC27A3 or FABP7 or FABP5 or SLC27A4

3347. (No1)
   4.6296e-05 prot_P05413 [extracellular] + pmet_HMR_0173 [extracellular] => octanoic acid [cytosol]
   Genes: FABP3

3348. (reversible) (arm)
   octanoic acid => pmet_HMR_0173_REV  (cytosol)
   Genes: FABP3 or SLC27A1 or SLC27A3 or FABP7 or FABP5 or SLC27A4

3349. (reversible) (No1)
   4.6296e-05 prot_P05413 [extracellular] + pmet_HMR_0173_REV [cytosol] => octanoic acid [extracellular]
   Genes: FABP3

3350. (reversible) (No2)
   4.6296e-05 prot_Q6PCB7 [extracellular] + pmet_HMR_0173_REV [cytosol] => octanoic acid [extracellular]
   Genes: SLC27A1

3351. (reversible) (No3)
   4.6296e-05 prot_Q5K4L6 [extracellular] + pmet_HMR_0173_REV [cytosol] => octanoic acid [extracellular]
   Genes: SLC27A3

3352. (reversible) (No4)
   4.6296e-05 prot_O15540 [extracellular] + pmet_HMR_0173_REV [cytosol] => octanoic acid [extracellular]
   Genes: FABP7

3353. (reversible) (No5)
   4.6296e-05 prot_Q01469 [extracellular] + pmet_HMR_0173_REV [cytosol] => octanoic acid [extracellular]
   Genes: FABP5

3354. (reversible) (No6)
   4.6296e-05 prot_Q6P1M0 [extracellular] + pmet_HMR_0173_REV [cytosol] => octanoic acid [extracellular]
   Genes: SLC27A4

3355. (No2)
   4.6296e-05 prot_Q6PCB7 [extracellular] + pmet_HMR_0173 [extracellular] => octanoic acid [cytosol]
   Genes: SLC27A1

3356. (No3)
   4.6296e-05 prot_Q5K4L6 [extracellular] + pmet_HMR_0173 [extracellular] => octanoic acid [cytosol]
   Genes: SLC27A3

3357. (No4)
   4.6296e-05 prot_O15540 [extracellular] + pmet_HMR_0173 [extracellular] => octanoic acid [cytosol]
   Genes: FABP7

3358. (No5)
   4.6296e-05 prot_Q01469 [extracellular] + pmet_HMR_0173 [extracellular] => octanoic acid [cytosol]
   Genes: FABP5

3359. (No6)
   4.6296e-05 prot_Q6P1M0 [extracellular] + pmet_HMR_0173 [extracellular] => octanoic acid [cytosol]
   Genes: SLC27A4

3360. (arm)
   nonanoic acid => pmet_HMR_0176  (extracellular)
   Genes: FABP3 or SLC27A1 or SLC27A3 or FABP7 or FABP5 or SLC27A4

3361. (No1)
   4.6296e-05 prot_P05413 [extracellular] + pmet_HMR_0176 [extracellular] => nonanoic acid [cytosol]
   Genes: FABP3

3362. (reversible) (arm)
   nonanoic acid => pmet_HMR_0176_REV  (cytosol)
   Genes: FABP3 or SLC27A1 or SLC27A3 or FABP7 or FABP5 or SLC27A4

3363. (reversible) (No1)
   4.6296e-05 prot_P05413 [extracellular] + pmet_HMR_0176_REV [cytosol] => nonanoic acid [extracellular]
   Genes: FABP3

3364. (reversible) (No2)
   4.6296e-05 prot_Q6PCB7 [extracellular] + pmet_HMR_0176_REV [cytosol] => nonanoic acid [extracellular]
   Genes: SLC27A1

3365. (reversible) (No3)
   4.6296e-05 prot_Q5K4L6 [extracellular] + pmet_HMR_0176_REV [cytosol] => nonanoic acid [extracellular]
   Genes: SLC27A3

3366. (reversible) (No4)
   4.6296e-05 prot_O15540 [extracellular] + pmet_HMR_0176_REV [cytosol] => nonanoic acid [extracellular]
   Genes: FABP7

3367. (reversible) (No5)
   4.6296e-05 prot_Q01469 [extracellular] + pmet_HMR_0176_REV [cytosol] => nonanoic acid [extracellular]
   Genes: FABP5

3368. (reversible) (No6)
   4.6296e-05 prot_Q6P1M0 [extracellular] + pmet_HMR_0176_REV [cytosol] => nonanoic acid [extracellular]
   Genes: SLC27A4

3369. (No2)
   4.6296e-05 prot_Q6PCB7 [extracellular] + pmet_HMR_0176 [extracellular] => nonanoic acid [cytosol]
   Genes: SLC27A1

3370. (No3)
   4.6296e-05 prot_Q5K4L6 [extracellular] + pmet_HMR_0176 [extracellular] => nonanoic acid [cytosol]
   Genes: SLC27A3

3371. (No4)
   4.6296e-05 prot_O15540 [extracellular] + pmet_HMR_0176 [extracellular] => nonanoic acid [cytosol]
   Genes: FABP7

3372. (No5)
   4.6296e-05 prot_Q01469 [extracellular] + pmet_HMR_0176 [extracellular] => nonanoic acid [cytosol]
   Genes: FABP5

3373. (No6)
   4.6296e-05 prot_Q6P1M0 [extracellular] + pmet_HMR_0176 [extracellular] => nonanoic acid [cytosol]
   Genes: SLC27A4

3374. (arm)
   undecylic acid => pmet_HMR_0183  (extracellular)
   Genes: FABP3 or SLC27A1 or SLC27A3 or FABP7 or FABP5 or SLC27A4

3375. (No1)
   4.6296e-05 prot_P05413 [extracellular] + pmet_HMR_0183 [extracellular] => undecylic acid [cytosol]
   Genes: FABP3

3376. (reversible) (arm)
   undecylic acid => pmet_HMR_0183_REV  (cytosol)
   Genes: FABP3 or SLC27A1 or SLC27A3 or FABP7 or FABP5 or SLC27A4

3377. (reversible) (No1)
   4.6296e-05 prot_P05413 [extracellular] + pmet_HMR_0183_REV [cytosol] => undecylic acid [extracellular]
   Genes: FABP3

3378. (reversible) (No2)
   4.6296e-05 prot_Q6PCB7 [extracellular] + pmet_HMR_0183_REV [cytosol] => undecylic acid [extracellular]
   Genes: SLC27A1

3379. (reversible) (No3)
   4.6296e-05 prot_Q5K4L6 [extracellular] + pmet_HMR_0183_REV [cytosol] => undecylic acid [extracellular]
   Genes: SLC27A3

3380. (reversible) (No4)
   4.6296e-05 prot_O15540 [extracellular] + pmet_HMR_0183_REV [cytosol] => undecylic acid [extracellular]
   Genes: FABP7

3381. (reversible) (No5)
   4.6296e-05 prot_Q01469 [extracellular] + pmet_HMR_0183_REV [cytosol] => undecylic acid [extracellular]
   Genes: FABP5

3382. (reversible) (No6)
   4.6296e-05 prot_Q6P1M0 [extracellular] + pmet_HMR_0183_REV [cytosol] => undecylic acid [extracellular]
   Genes: SLC27A4

3383. (No2)
   4.6296e-05 prot_Q6PCB7 [extracellular] + pmet_HMR_0183 [extracellular] => undecylic acid [cytosol]
   Genes: SLC27A1

3384. (No3)
   4.6296e-05 prot_Q5K4L6 [extracellular] + pmet_HMR_0183 [extracellular] => undecylic acid [cytosol]
   Genes: SLC27A3

3385. (No4)
   4.6296e-05 prot_O15540 [extracellular] + pmet_HMR_0183 [extracellular] => undecylic acid [cytosol]
   Genes: FABP7

3386. (No5)
   4.6296e-05 prot_Q01469 [extracellular] + pmet_HMR_0183 [extracellular] => undecylic acid [cytosol]
   Genes: FABP5

3387. (No6)
   4.6296e-05 prot_Q6P1M0 [extracellular] + pmet_HMR_0183 [extracellular] => undecylic acid [cytosol]
   Genes: SLC27A4

3388. (arm)
   TAG-LD pool => pmet_HMR_0664  (cytosol)
   Genes: DAGLA or DAGLB

3389. (No1)
   4.2735e-08 prot_Q9Y4D2 [extracellular] + pmet_HMR_0664 [cytosol] => TAG-LD pool [endoplasmic reticulum]
   Genes: DAGLA

3390. (reversible) (arm)
   TAG-LD pool => pmet_HMR_0664_REV  (endoplasmic reticulum)
   Genes: DAGLA or DAGLB

3391. (reversible) (No1)
   4.2735e-08 prot_Q9Y4D2 [extracellular] + pmet_HMR_0664_REV [endoplasmic reticulum] => TAG-LD pool [cytosol]
   Genes: DAGLA

3392. (reversible) (No2)
   4.2735e-08 prot_Q8NCG7 [extracellular] + pmet_HMR_0664_REV [endoplasmic reticulum] => TAG-LD pool [cytosol]
   Genes: DAGLB

3393. (No2)
   4.2735e-08 prot_Q8NCG7 [extracellular] + pmet_HMR_0664 [cytosol] => TAG-LD pool [endoplasmic reticulum]
   Genes: DAGLB

3394. (arm)
   ceramide pool => pmet_HMR_0730  (cytosol)
   Genes: VAPA or CERT1 or VAPB or CSNK1G2 or PRKD1

3395. (No1)
   pmet_HMR_0730 [cytosol] + 0.0003268 prot_Q9P0L0 [extracellular] => ceramide pool [endoplasmic reticulum]
   Genes: VAPA

3396. (reversible) (arm)
   ceramide pool => pmet_HMR_0730_REV  (endoplasmic reticulum)
   Genes: VAPA or CERT1 or VAPB or CSNK1G2 or PRKD1

3397. (reversible) (No1)
   0.0003268 prot_Q9P0L0 [extracellular] + pmet_HMR_0730_REV [endoplasmic reticulum] => ceramide pool [cytosol]
   Genes: VAPA

3398. (reversible) (No2)
   0.0003268 prot_Q9Y5P4 [extracellular] + pmet_HMR_0730_REV [endoplasmic reticulum] => ceramide pool [cytosol]
   Genes: CERT1

3399. (reversible) (No3)
   0.0003268 prot_O95292 [extracellular] + pmet_HMR_0730_REV [endoplasmic reticulum] => ceramide pool [cytosol]
   Genes: VAPB

3400. (reversible) (No4)
   0.0003268 prot_P78368 [extracellular] + pmet_HMR_0730_REV [endoplasmic reticulum] => ceramide pool [cytosol]
   Genes: CSNK1G2

3401. (reversible) (No5)
   2.8058e-05 prot_Q15139 [extracellular] + pmet_HMR_0730_REV [endoplasmic reticulum] => ceramide pool [cytosol]
   Genes: PRKD1

3402. (No2)
   0.0003268 prot_Q9Y5P4 [extracellular] + pmet_HMR_0730 [cytosol] => ceramide pool [endoplasmic reticulum]
   Genes: CERT1

3403. (No3)
   pmet_HMR_0730 [cytosol] + 0.0003268 prot_O95292 [extracellular] => ceramide pool [endoplasmic reticulum]
   Genes: VAPB

3404. (No4)
   0.0003268 prot_P78368 [extracellular] + pmet_HMR_0730 [cytosol] => ceramide pool [endoplasmic reticulum]
   Genes: CSNK1G2

3405. (No5)
   2.8058e-05 prot_Q15139 [extracellular] + pmet_HMR_0730 [cytosol] => ceramide pool [endoplasmic reticulum]
   Genes: PRKD1